17_03182016 (cdanielmachado/kefir_paper): Glycerophospholipid metabolism
Organism: an organism or community that the file does not name
41 reactions and 5 genes.
The model file names no subsystems; reactions are grouped by the subsystem or pathway that their identifiers have in BiGG, VMH, KEGG or MetaCyc, so a group may be only a fragment of its pathway.

reaction | equation | compartment | EC | gene rule | PMID
2AGPEAT120: 2-acyl-glycerophospho-ethanolamine acyltransferase (n-C12:0) | 2-Acyl-sn-glycero-3-phosphoethanolamine (n-C12:0) + ATP + Dodecanoate (n-C12:0) -> AMP + Phosphatidylethanolamine (didodecanoyl, n-C12:0) + Diphosphate | cytosol | - | - | -
2AGPGAT120: 2-acyl-glycerophospho-glycerol acyltransferase (n-C12:0) | 2-Acyl-sn-glycero-3-phosphoglycerol (n-C12:0) + ATP + Dodecanoate (n-C12:0) -> AMP + Phosphatidylglycerol (didodecanoyl, n-C12:0) + Diphosphate | cytosol | - | - | -
2AGPGAT140: 2-acyl-glycerophospho-glycerol acyltransferase (n-C14:0) | 2-Acyl-sn-glycero-3-phosphoglycerol (n-C14:0) + ATP + Tetradecanoate (n-C14:0) -> AMP + Phosphatidylglycerol (ditetradecanoyl, n-C14:0) + Diphosphate | cytosol | - | - | -
2AGPGAT141: 2-acyl-glycerophospho-glycerol acyltransferase (n-C14:1) | 2-Acyl-sn-glycero-3-phosphoglycerol (n-C14:1) + ATP + Tetradecenoate (n-C14:1) -> AMP + Phosphatidylglycerol (ditetradec-7-enoyl, n-C14:1) + Diphosphate | cytosol | - | - | -
2AGPGAT160: 2-acyl-glycerophospho-glycerol acyltransferase (n-C16:0) | 2-Acyl-sn-glycero-3-phosphoglycerol (n-C16:0) + ATP + Hexadecanoate (n-C16:0) -> AMP + Phosphatidylglycerol (dihexadecanoyl, n-C16:0) + Diphosphate | cytosol | - | - | -
2AGPGAT161: 2-acyl-glycerophospho-glycerol acyltransferase (n-C16:1) | 2-Acyl-sn-glycero-3-phosphoglycerol (n-C16:1) + ATP + Hexadecenoate (n-C16:1) -> AMP + Phosphatidylglycerol (dihexadec-9-enoyl, n-C16:1) + Diphosphate | cytosol | - | - | -
2AGPGAT180: 2-acyl-glycerophospho-glycerol acyltransferase (n-C18:0) | 2-Acyl-sn-glycero-3-phosphoglycerol (n-C18:0) + ATP + Octadecanoate (n-C18:0) -> AMP + Phosphatidylglycerol (dioctadecanoyl, n-C18:0) + Diphosphate | cytosol | - | - | -
2AGPGAT181: 2-acyl-glycerophospho-glycerol acyltransferase (n-C18:1) | 2-Acyl-sn-glycero-3-phosphoglycerol (n-C18:1) + ATP + Octadecenoate (n-C18:1) -> AMP + Phosphatidylglycerol (dioctadec-11-enoyl, n-C18:1) + Diphosphate | cytosol | - | - | -
DAGK120: Diacylglycerol kinase (n-C12:0) | 1,2-Diacyl-sn-glycerol (didodecanoyl, n-C12:0) + ATP -> ADP + H+ + 1,2-didodecanoyl-sn-glycerol 3-phosphate | cytosol | - | - | -
DASYN120: CDP-diacylglycerol synthetase (n-C12:0) | CTP + H+ + 1,2-didodecanoyl-sn-glycerol 3-phosphate -> CDP-1,2-didodecanoylglycerol + Diphosphate | cytosol | 2.7.7.41 | PROKKA_01114 | -
CDAPPA120: CDP-Diacylglycerol pyrophostatase (n-C12:0) | CDP-1,2-didodecanoylglycerol + H2O -> CMP + 2 H+ + 1,2-didodecanoyl-sn-glycerol 3-phosphate | cytosol | 3.6.1.26 | - | -
DAGK141: Diacylglycerol kinase (n-C14:1) | 1,2-Diacyl-sn-glycerol (ditetradec-7-enoyl, n-C14:1) + ATP -> ADP + H+ + 1,2-ditetradec-7-enoyl-sn-glycerol 3-phosphate | cytosol | - | - | -
DAGK161: Diacylglycerol kinase (n-C16:1) | 1,2-Diacyl-sn-glycerol (dihexadec-9-enoyl, n-C16:1) + ATP -> ADP + H+ + 1,2-dihexadec-9-enoyl-sn-glycerol 3-phosphate | cytosol | - | - | -
DASYN161: CDP-diacylglycerol synthetase (n-C16:1) | CTP + H+ + 1,2-dihexadec-9-enoyl-sn-glycerol 3-phosphate -> CDP-1,2-dihexadec-9-enoylglycerol + Diphosphate | cytosol | 2.7.7.41 | PROKKA_01114 | -
CDAPPA161: CDP-Diacylglycerol pyrophostatase (n-C16:1) | CDP-1,2-dihexadec-9-enoylglycerol + H2O -> CMP + 2 H+ + 1,2-dihexadec-9-enoyl-sn-glycerol 3-phosphate | cytosol | 3.6.1.26 | - | -
GPDDA1: Glycerophosphodiester phosphodiesterase (Glycerophosphocholine) | Sn-Glycero-3-phosphocholine + H2O -> Choline + Glycerol 3-phosphate + H+ | cytosol | 3.1.4.2, 3.1.4.46 | PROKKA_00356 or PROKKA_02017 | -
G3PD1ir: Glycerol 3 phosphate dehydrogenase  NAD | Dihydroxyacetone phosphate + H+ + NADH <-> Glycerol 3-phosphate + NAD+ | cytosol | 1.1.1.8, 1.1.1.94 | PROKKA_01532 | -
G3PD4: Glycerol 3 phosphate dehydrogenase  menaquinone 7 | Glycerol 3-phosphate + Menaquinone 7 -> Dihydroxyacetone phosphate + Menaquinol 7 | cytosol | - | PROKKA_01191 | -
GPDDA2: Glycerophosphodiester phosphodiesterase (Glycerophosphoethanolamine) | Sn-Glycero-3-phosphoethanolamine + H2O -> Ethanolamine + Glycerol 3-phosphate + H+ | cytosol | 3.1.4.2, 3.1.4.46 | PROKKA_00356 or PROKKA_02017 | -
GPDDA3: Glycerophosphodiester phosphodiesterase (Glycerophosphoserine) | Glycerophosphoserine + H2O -> Glycerol 3-phosphate + H+ + L-Serine | cytosol | 3.1.4.46 | PROKKA_00356 or PROKKA_02017 | -
GPDDA4: Glycerophosphodiester phosphodiesterase (Glycerophosphoglycerol) | Glycerophosphoglycerol + H2O -> Glycerol 3-phosphate + Glycerol + H+ | cytosol | 3.1.4.46 | PROKKA_00356 or PROKKA_02017 | -
GPDDA5: Glycerophosphodiester phosphodiesterase (Glycerophosphoinositol) | Sn-Glycero-3-phospho-1-inositol + H2O -> Glycerol 3-phosphate + H+ + Myo-Inositol | cytosol | 3.1.4.44 | PROKKA_00356 or PROKKA_02017 | -
PAPA120pp: Phosphatidate phosphatase (periplasmic, n-C12:0) | H2O + 1,2-didodecanoyl-sn-glycerol 3-phosphate -> 1,2-Diacyl-sn-glycerol (didodecanoyl, n-C12:0) + Phosphate | periplasm | - | - | -
PAPA141pp: Phosphatidate phosphatase (periplasmic, n-C14:1) | H2O + 1,2-ditetradec-7-enoyl-sn-glycerol 3-phosphate -> 1,2-Diacyl-sn-glycerol (ditetradec-7-enoyl, n-C14:1) + Phosphate | periplasm | - | - | -
PAPA161pp: Phosphatidate phosphatase (periplasmic, n-C16:1) | H2O + 1,2-dihexadec-9-enoyl-sn-glycerol 3-phosphate -> 1,2-Diacyl-sn-glycerol (dihexadec-9-enoyl, n-C16:1) + Phosphate | periplasm | - | - | -
PLIPA1E120pp: Phospholipase A1 (phosphatidylethanolamine, n-C12:0) (periplasm) | H2O + Phosphatidylethanolamine (didodecanoyl, n-C12:0) -> 2-Acyl-sn-glycero-3-phosphoethanolamine (n-C12:0) + Dodecanoate (n-C12:0) + H+ | periplasm | - | - | -
PLIPA1G120pp: Phospholipase A1 (phosphatidylglycerol, n-C12:0) (periplasm) | H2O + Phosphatidylglycerol (didodecanoyl, n-C12:0) -> 2-Acyl-sn-glycero-3-phosphoglycerol (n-C12:0) + Dodecanoate (n-C12:0) + H+ | periplasm | - | - | -
PLIPA1G140pp: Phospholipase A1 (phosphatidylglycerol, n-C14:0) (periplasm) | H2O + Phosphatidylglycerol (ditetradecanoyl, n-C14:0) -> 2-Acyl-sn-glycero-3-phosphoglycerol (n-C14:0) + H+ + Tetradecanoate (n-C14:0) | periplasm | - | - | -
PLIPA1G141pp: Phospholipase A1 (phosphatidylglycerol, n-C14:1) (periplasm) | H2O + Phosphatidylglycerol (ditetradec-7-enoyl, n-C14:1) -> 2-Acyl-sn-glycero-3-phosphoglycerol (n-C14:1) + H+ + Tetradecenoate (n-C14:1) | periplasm | - | - | -
PLIPA1G160pp: Phospholipase A1 (phosphatidylglycerol, n-C16:0) (periplasm) | H2O + Phosphatidylglycerol (dihexadecanoyl, n-C16:0) -> 2-Acyl-sn-glycero-3-phosphoglycerol (n-C16:0) + H+ + Hexadecanoate (n-C16:0) | periplasm | - | - | -
PLIPA1G161pp: Phospholipase A1 (phosphatidylglycerol, n-C16:1) (periplasm) | H2O + Phosphatidylglycerol (dihexadec-9-enoyl, n-C16:1) -> 2-Acyl-sn-glycero-3-phosphoglycerol (n-C16:1) + H+ + Hexadecenoate (n-C16:1) | periplasm | - | - | -
PLIPA1G180pp: Phospholipase A1 (phosphatidylglycerol, n-C18:0) (periplasm) | H2O + Phosphatidylglycerol (dioctadecanoyl, n-C18:0) -> 2-Acyl-sn-glycero-3-phosphoglycerol (n-C18:0) + H+ + Octadecanoate (n-C18:0) | periplasm | - | - | -
PLIPA1G181pp: Phospholipase A1 (phosphatidylglycerol, n-C18:1) (periplasm) | H2O + Phosphatidylglycerol (dioctadec-11-enoyl, n-C18:1) -> 2-Acyl-sn-glycero-3-phosphoglycerol (n-C18:1) + H+ + Octadecenoate (n-C18:1) | periplasm | - | - | -
CDAPPA140: CDP-Diacylglycerol pyrophostatase (n-C14:0) | CDP-1,2-ditetradecanoylglycerol + H2O -> CMP + 2 H+ + 1,2-ditetradecanoyl-sn-glycerol 3-phosphate | cytosol | 3.6.1.26 | - | -
DASYN140: CDP-diacylglycerol synthetase (n-C14:0) | CTP + H+ + 1,2-ditetradecanoyl-sn-glycerol 3-phosphate -> CDP-1,2-ditetradecanoylglycerol + Diphosphate | cytosol | 2.7.7.41 | PROKKA_01114 | -
CDAPPA160: CDP-Diacylglycerol pyrophostatase (n-C16:0) | CDP-1,2-dihexadecanoylglycerol + H2O -> CMP + 2 H+ + 1,2-dihexadecanoyl-sn-glycerol 3-phosphate | cytosol | 3.6.1.26 | - | -
DASYN160: CDP-diacylglycerol synthetase (n-C16:0) | CTP + H+ + 1,2-dihexadecanoyl-sn-glycerol 3-phosphate -> CDP-1,2-dihexadecanoylglycerol + Diphosphate | cytosol | 2.7.7.41 | PROKKA_01114 | -
CDAPPA180: CDP-Diacylglycerol pyrophostatase (n-C18:0) | CDP-1,2-dioctadecanoylglycerol + H2O -> CMP + 2 H+ + 1,2-dioctadecanoyl-sn-glycerol 3-phosphate | cytosol | 3.6.1.26 | - | -
DASYN180: CDP-diacylglycerol synthetase (n-C18:0) | CTP + H+ + 1,2-dioctadecanoyl-sn-glycerol 3-phosphate -> CDP-1,2-dioctadecanoylglycerol + Diphosphate | cytosol | 2.7.7.41 | PROKKA_01114 | -
CDAPPA181: CDP-Diacylglycerol pyrophostatase (n-C18:1) | CDP-1,2-dioctadec-11-enoylglycerol + H2O -> CMP + 2 H+ + 1,2-dioctadec-11-enoyl-sn-glycerol 3-phosphate | cytosol | 3.6.1.26 | - | -
DASYN181: CDP-diacylglycerol synthetase (n-C18:1) | CTP + H+ + 1,2-dioctadec-11-enoyl-sn-glycerol 3-phosphate -> CDP-1,2-dioctadec-11-enoylglycerol + Diphosphate | cytosol | 2.7.7.41 | PROKKA_01114 | -